# Cardiolipin Biosynthesis CL(18:0/16:1(9Z)/18:0/22:5(7Z,10Z,13Z,16Z,19Z)) (SMP0078181, PW079197)

Organism: Bos taurus
Category: Metabolic

## Reactions and transport
1. NADH + Dihydroxyacetone phosphate + Hydrogen Ion => NAD + Glycerol 3-phosphate; enzyme: Glycerol-3-phosphate dehydrogenase [NAD(+)], cytoplasmic (GPD1)
2. Stearoyl-CoA + Glycerol 3-phosphate => Coenzyme A + LPA(18:0/0:0); enzyme: Dihydroxyacetone phosphate acyltransferase (GNPAT)
3. LPA(18:0/0:0) + Palmitoleyl-CoA => Coenzyme A + PA(18:0/16:1(9Z)); enzyme: 1-acyl-sn-glycerol-3-phosphate acyltransferase delta (AGPAT4)
4. Transport: PA(18:0/16:1(9Z)) [Mitochondrial Outer Membrane] => PA(18:0/16:1(9Z)) [Mitochondrial Inner Membrane]
5. Cytidine triphosphate + PA(18:0/16:1(9Z)) => Pyrophosphate + CDP-DG(18:0/16:1(9Z)); enzyme: Phosphatidate cytidylyltransferase 2 (CDS2); EC 2.7.7.41
6. CDP-DG(18:0/16:1(9Z)) + Glycerol 3-phosphate => Cytidine monophosphate + PGP(18:0/16:1(9Z)); enzyme: CDP-diacylglycerol--glycerol-3-phosphate 3-phosphatidyltransferase, mitochondrial (PGS1); EC 2.7.8.5
7. Water + PGP(18:0/16:1(9Z)) => PG(18:0/16:1(9Z)) + Phosphate; enzyme: Protein tyrosine phosphatase, mitochondrial 1 (PTPMT1)
8. CDP-DG(18:0/22:5(7Z,10Z,13Z,16Z,19Z)) + PG(18:0/16:1(9Z)) => Cytidine monophosphate + CL(18:0/16:1(9Z)/18:0/22:5(7Z,10Z,13Z,16Z,19Z)); enzyme: CRLS1 protein (CRLS1)

## Linked pathways
Glycolysis via Dihydroxyacetone phosphate

## Proteins
Glycerol-3-phosphate dehydrogenase [NAD(+)], cytoplasmic (GPD1, Q5EA88); Phosphatidate cytidylyltransferase 2 (CDS2, A0JNC1); Dihydroxyacetone phosphate acyltransferase (GNPAT, A4IF87); CDP-diacylglycerol--glycerol-3-phosphate 3-phosphatidyltransferase, mitochondrial (PGS1, Q2KJ28); CRLS1 protein (CRLS1, A5PJS7); Protein tyrosine phosphatase, mitochondrial 1 (PTPMT1, Q2NKZ7); 1-acyl-sn-glycerol-3-phosphate acyltransferase delta (AGPAT4, Q5E9R2)

## Metabolites
CDP-DG(18:0/16:1(9Z)); CDP-DG(18:0/22:5(7Z,10Z,13Z,16Z,19Z)); CL(18:0/16:1(9Z)/18:0/22:5(7Z,10Z,13Z,16Z,19Z)); Coenzyme A; Cytidine monophosphate; Cytidine triphosphate; Dihydroxyacetone phosphate; Glycerol 3-phosphate; Hydrogen Ion; LPA(18:0/0:0); NAD; NADH; PA(18:0/16:1(9Z)); PG(18:0/16:1(9Z)); PGP(18:0/16:1(9Z)); Palmitoleyl-CoA; Phosphate; Pyrophosphate; Stearoyl-CoA; Water

## Description
Cardiolipin (CL) is an important component of the inner mitochondrial membrane where it constitutes about 20% of the total lipid composition. It is essential for the optimal function of numerous enzymes that are involved in mitochondrial energy metabolism. (Wikipedia) Cardiolipin biosynthesis occurs mainly in the mitochondria, but there also exists an alternative synthesis route for CDP-diacylglycerol that takes place in the endoplasmic reticulum. This second route may supplement this pathway. All membrane-localized enzymes are coloured dark green in the image. First, dihydroxyacetone phosphate (or glycerone phosphate) from glycolysis is used by the cytosolic enzyme glycerol-3-phosphate dehydrogenase [NAD(+)] to synthesize sn-glycerol 3-phosphate. Second, the mitochondrial outer membrane enzyme glycerol-3-phosphate acyltransferase esterifies an acyl-group to the sn-1 position of sn-glycerol 3-phosphate to form 1-acyl-sn-glycerol 3-phosphate (lysophosphatidic acid or LPA). Third, the enzyme 1-acyl-sn-glycerol-3-phosphate acyltransferase converts LPA into phosphatidic acid (PA or 1,2-diacyl-sn-glycerol 3-phosphate) by esterifying an acyl-group to the sn-2 position of the glycerol backbone. PA is then transferred to the inner mitochondrial membrane to continue cardiolipin synthesis. Fourth, magnesium-dependent phosphatidate cytidylyltransferase catalyzes the conversion of PA into CDP-diacylglycerol. Fifth, CDP-diacylglycerol--glycerol-3-phosphate 3-phosphatidyltransferase synthesizes phosphatidylglycerophosphate (PGP). Sixth, phosphatidylglycerophosphatase and protein-tyrosine phosphatase dephosphorylates PGP to form phosphatidylglycerol (PG). Last, cardiolipin synthase catalyzes the synthesis of cardiolipin by transferring a phosphatidyl group from a second CDP-diacylglycerol to PG. It requires a divalent metal cation cofactor.